Path2Models BMID000000142348: Benzoate degradation
Organism: Bordetella parapertussis (strain Bpp5)
13 reactions and 33 genes.
The model assigns no subsystems; reactions are grouped by the KEGG pathway of their KEGG reaction, so a group may be only a fragment of its pathway. Arrows are two-way because the pipeline did not curate directions.

reaction | equation | compartment | EC | gene rule | PMID
MNXR1863_i: (S)-3-Hydroxybutanoyl-CoA hydro-lyase | H2O + crotonoyl-CoA(4-) <-> (S)-3-hydroxybutanoyl-CoA(4-) | intracellular | 4.2.1.-, 4.2.1.116, 4.2.1.17, 4.2.1.55 | BN117_0358 or BN117_0589 or BN117_0720 or BN117_1030 or BN117_4084 or BN117_4189 or BN117_4214 | -
MNXR5688_i: (S)-3-Hydroxybutanoyl-CoA:NADP+ oxidoreductase | H(+) + acetoacetyl-CoA(4-) + NADPH <-> (S)-3-hydroxybutanoyl-CoA(4-) + NADP(+) | intracellular | 1.1.1.157, 1.1.1.35 | BN117_1257 or BN117_4183 or BN117_1495 or BN117_4351 | -
MNXR341_i: Acetyl-CoA:acetyl-CoA C-acetyltransferase | CoA + acetoacetyl-CoA(4-) <-> 2 acetyl-CoA(4-) | intracellular | 2.3.1.16, 2.3.1.9 | BN117_0574 or BN117_0623 or BN117_1498 or BN117_1586 or BN117_2550 or BN117_2875 or BN117_3110 or BN117_4350 or BN117_4494 | -
MNXR232_i: 4-Hydroxybenzoyl-CoA hydrolase | H2O + 4-hydroxybenzoyl-CoA(4-) <-> H(+) + CoA + 4-hydroxybenzoate | intracellular | 3.1.2.23 | BN117_4013 | -
MNXR8588_i: 4-Hydroxybenzoate:CoA ligase (AMP-forming) | diphosphate(3-) + AMP + 4-hydroxybenzoyl-CoA(4-) <-> CoA + 4-hydroxybenzoate + ATP | intracellular | 6.2.1.27 | BN117_4013 | -
MNXR7517_i: benzene,NADH:oxygene 1,2-oxidoreductase | H(+) + NADH(2-) + benzene + dioxygen <-> cis-1,2-dihydrobenzene-1,2-diol + NAD(+) | intracellular | 1.14.12.3 | BN117_0274 or BN117_1343 or BN117_1348 | -
MNXR15665_i: R04399 | (1E)-4-oxobut-1-ene-1,2,4-tricarboxylate + H2O <-> 2-hydroxy-4-oxobutane-1,2,4-tricarboxylate | intracellular | 4.2.1.-, 4.2.1.83 | BN117_3611 | -
MNXR228_i: 4-Carboxymuconolactone carboxy-lyase | H(+) + 2-(carboxylatomethyl)-5-oxo-2,5-dihydro-2-furoate(2-) <-> CO(2) + 5-oxo-4,5-dihydro-2-furylacetate | intracellular | 4.1.1.44 | BN117_3816 | -
MNXR4008_i: 4-carboxymethylbut-3-en-4-olide enol-lactonohydrolase | H2O + 5-oxo-4,5-dihydro-2-furylacetate <-> H(+) + 3-oxoadipate | intracellular | 3.1.1.24 | BN117_0405 | -
MNXR184_i: Succinyl-CoA:3-oxoadipate CoA-transferase | 3-oxoadipate + succinyl-CoA(5-) <-> 3-oxoadipyl-CoA(5-) + succinate(2-) | intracellular | 2.8.3.6 | BN117_0408 or BN117_0409 or BN117_2145 | -
MNXR3657_i: 5-oxo-2,5-dihydrofuran-2-acetate delta3-delat2-isomerase | 5-oxo-2,5-dihydro-2-furylacetate <-> 5-oxo-4,5-dihydro-2-furylacetate | intracellular | 5.3.3.4 | BN117_0407 | -
MNXR7048_i: 2,3-dihydroxybenzoate carboxy-lyase | H(+) + 2,3-dihydroxybenzoate <-> CO(2) + catechol | intracellular | 4.1.1.46 | BN117_0266 | -
MNXR59574_i: R03966 | (3E)-2-oxohex-3-enedioate <-> (3E)-2-oxohex-3-enedioate | intracellular | 5.3.2.-, 5.3.2.6 | BN117_0250 | -

Genes: BN117_0358, BN117_0589, BN117_0720, BN117_1030, BN117_4084, BN117_4189, BN117_4214, BN117_0574, BN117_0623, BN117_1498, BN117_1586, BN117_2550, BN117_2875, BN117_3110, BN117_4350, BN117_4494, BN117_4013, BN117_0274, BN117_1343, BN117_1348, BN117_3611, BN117_3816, BN117_1257, BN117_4183, BN117_1495, BN117_4351, BN117_0405, BN117_0407, BN117_0408, BN117_0409, BN117_2145, BN117_0250, BN117_0266